AGORA2 Campylobacter coli 2680: Xenobiotics metabolism
Organism: Campylobacter coli 2680
24 reactions and 16 genes.

- Aldophosphamide + proton + Nicotinamide adenine dinucleotide - reduced <=> Alcophosphamide + Nicotinamide adenine dinucleotide in the cytosol. alcophosphamide:NAD+ oxidoreductase, encoded by CCO111_RS07600 or WP_002788731.1.
- Water + Nicotinamide adenine dinucleotide + o-Formylbenzoic acid <=> 2 proton + Nicotinamide adenine dinucleotide - reduced + Phthalate in the cytosol. 2-carboxybenzaldehyde dehydrogenase, encoded by FOC43_RS02545 or CCO111_RS07130.
- 6-Oxohexanoate + proton <=> Cyclohexan-1,2-dione + Water in the cytosol. cyclohexane-1,2-dione acylhydrolase (decyclizing), encoded by WP_002779271.1.
- cis-3-Chloro-2-propene-1-ol + Nicotinamide adenine dinucleotide <=> cis-3-Chloroallyl aldehyde + proton + Nicotinamide adenine dinucleotide - reduced in the cytosol. cis-3-Chloro-2-propene-1-ol:NAD+ oxidoreductase, encoded by CCO111_RS07600 or WP_002788731.1.
- 5,6-Dihydro-5-fluorouracil + Water <=> alpha-Fluoro-beta-ureidopropionic acid + proton in the cytosol. 5,6-dihydro-5-fluorouracil amidohydrolase, encoded by CCO111_RS08250.
- 5-Deoxy-5-fluorocytidine + Water + proton <=> 5-Deoxy-5-fluorouridine + Ammonium in the cytosol. 5-deoxy-5-fluorocytidine aminohydrolase, encoded by CCO111_RS04775.
- formaldehyde + Mycothiol + Nicotinamide adenine dinucleotide <=> proton + Nicotinamide adenine dinucleotide - reduced + S-Formylmycothiol in the cytosol. formaldehyde:NAD+ oxidoreductase (mycothiol-formylating), encoded by CCO111_RS07130 or FOC43_RS02545.
- 5-Fluorouracil + proton + 5-Phospho-alpha-D-ribose 1-diphosphate <=> 5-Fluorouridine monophosphate + Diphosphate in the cytosol. 5-fluorouridine monophosphate:diphosphate phospho-alpha-D-ribosyl-transferase, encoded by CCO111_RS04340 or purF.
- ATP + Guanidinoethyl methyl phosphate <=> ADP + proton + N-Phosphoguanidinoethyl methyl phosphate in the cytosol. ATP:guanidinoethyyl-methyl-phosphate phosphotransferase, encoded by CCO111_RS03150.
- Chloral Hydrate + proton + Nicotinamide adenine dinucleotide - reduced => Trichloroethanol + Water + Nicotinamide adenine dinucleotide in the cytosol. Trichloroethanol:NAD+ Oxidoreductase (EC 1.1.1.1), encoded by CCO111_RS07600 or WP_002788731.1.
- 2-Hydroxy-4-hydroxymethyl-benzaldehyde + Water + Nicotinamide adenine dinucleotide <=> 4-Hydroxymethylsalicylate + 2 proton + Nicotinamide adenine dinucleotide - reduced in the cytosol. 4-Hydroxymethylsalicylaldehyde: NAD+ Oxidoreductase, encoded by CCO111_RS07130 or FOC43_RS02545.
- 1-Hydroxy-2-naphthaldehyde + Water + Nicotinamide adenine dinucleotide <=> 1-Hydroxy-2-naphthoate + 2 proton + Nicotinamide adenine dinucleotide - reduced in the cytosol. 1-Hydroxy-2-naphthaldehyde: NAD+ Oxidoreductase, encoded by CCO111_RS07130 or FOC43_RS02545.
- 4-Hydroxy-5-phenyltetrahydro-1,3-oxazin-2-one + Nicotinamide adenine dinucleotide <=> 5-Phenyl-1,3-oxazinane-2,4-dione + proton + Nicotinamide adenine dinucleotide - reduced in the cytosol. 4-hydroxy-5-phenyltetrahydro-1,3-oxazin-2-one:NAD+ oxidoreductase, encoded by WP_002788731.1 or CCO111_RS07600.
- ATP + Deoxy-5-methylcytidylate <=> 5-Methyldeoxycytidine diphosphate + ADP in the cytosol. ATP:5-methyldeoxycytidine-5-phosphate phosphotransferase, encoded by pyrH.
- Water + 2-Hydroxy-3-methylbenzaldehyde + Nicotinamide adenine dinucleotide <=> 3-Methylsalicylate + 2 proton + Nicotinamide adenine dinucleotide - reduced in the cytosol. 3-Methylsalicylaldehyde: NAD+ Oxidoreductase, encoded by FOC43_RS02545 or CCO111_RS07130.
- 1-Naphthaldehyde + Water + Nicotinamide adenine dinucleotide <=> alpha-Naphthoic acid + 2 proton + Nicotinamide adenine dinucleotide - reduced in the cytosol. 1-Naphthaldehyde: NAD+ Oxidoreductase, encoded by FOC43_RS02545 or CCO111_RS07130.
- 2-Naphthaldehyde + Water + Nicotinamide adenine dinucleotide <=> beta-Naphthoic acid + 2 proton + Nicotinamide adenine dinucleotide - reduced in the cytosol. 2-Naphthaldehyde: NAD+ Oxidoreductase, encoded by CCO111_RS07130 or FOC43_RS02545.
- Water + Penicillin <=> proton + Penicilloic acid in the cytosol. Penicillin hydrolase, encoded by CCO111_RS08250.
- Water + Pentanamide <=> Valeric Acid + Ammonium in the cytosol. Pentanamide amidohydrolase, encoded by pxpB or FOC43_RS08495.
- Water + Penicillin G => Benzylpenicilloic acid + proton in the cytosol. Penicillin G Hydrolase, encoded by CCO111_RS08250.
- 2-Phenyl-1,3-propanediol monocarbamate + Nicotinamide adenine dinucleotide <=> 3-Carbamoyl-2-phenylpropionaldehyde + proton + Nicotinamide adenine dinucleotide - reduced in the cytosol. 2-phenyl-1,3-propanediol monocarbamate:NAD+ oxidoreductase, encoded by CCO111_RS07600 or WP_002788731.1.
- Nicotinamide adenine dinucleotide + trans-3-Chloro-2-propene-1-ol <=> proton + Nicotinamide adenine dinucleotide - reduced + trans-3-Chloroallyl aldehyde in the cytosol. trans-3-Chloro-2-propene-1-ol:NAD+ oxidoreductase, encoded by CCO111_RS07600 or WP_002788731.1.
- 6-Thioinosine 5-monophosphate + Water + Nicotinamide adenine dinucleotide <=> 6-Thioxanthine 5-monophosphate + proton + Nicotinamide adenine dinucleotide - reduced in the cytosol. 6-thioinosine 5-monophosphate:NAD+ oxidoreductase, encoded by WP_002777042.1.
- ATP + Viomycin <=> ADP + proton + O-Phosphoviomycin in the cytosol. ATP:viomycin O-phosphotransferase, encoded by FOC43_RS06245 or CCO111_RS00815.